KBase model GCF_000010425.1: Arginine and proline metabolism
Organism: Bifidobacterium adolescentis ATCC 15703
12 reactions and 8 genes.
The model file names no subsystems; reactions are grouped by the subsystem or pathway that their identifiers have in BiGG, VMH, KEGG or MetaCyc, so a group may be only a fragment of its pathway.

- 2-Oxoglutarate + N-Acetylornithine <=> L-Glutamate + 2-Acetamido-5-oxopentanoate in the cytosol. N2-Acetyl-L-ornithine:2-oxoglutarate aminotransferase (EC 2.6.1.11), encoded by BAD_RS04935. KEGG R02283.
- ATP + L-Glutamate <=> ADP + L-Glutamyl 5-phosphate in the cytosol. ATP:L-glutamate 5-phosphotransferase (EC 2.7.2.11), encoded by proB [BAD_RS01295]. KEGG R00239.
- NADPH + H+ + L-Glutamyl 5-phosphate => NADP + Phosphate + L-Glutamate5-semialdehyde in the cytosol. L-glutamate-5-semialdehyde:NADP+ 5-oxidoreductase (phosphorylating) (EC 1.2.1.41), encoded by BAD_RS04830. KEGG R03313.
- L-Glutamate5-semialdehyde => H2O + H+ + 1-Pyrroline-5-carboxylate in the cytosol. L-glutamate 5-semialdehyde dehydratase (spontaneous), no gene assigned. KEGG R03314.
- NADP + L-Proline <=> NADPH + 2 H+ + 1-Pyrroline-5-carboxylate in the cytosol. L-Proline:NADP+ 5-oxidoreductase (EC 1.5.1.2), encoded by proC [BAD_RS03235]. KEGG R01251.
- NAD + L-Proline <=> NADH + 2 H+ + 1-Pyrroline-5-carboxylate in the cytosol. L-Proline:NAD+ 5-oxidoreductase (EC 1.5.1.2), encoded by proC [BAD_RS03235]. KEGG R01248.
- Acetyl-CoA + L-Glutamate => CoA + H+ + N-Acetyl-L-glutamate in the cytosol. Acetyl-CoA:L-glutamate N-acetyltransferase (EC 2.3.1.1), encoded by argJ [BAD_RS04945]. KEGG R00259.
- L-Glutamate + N-Acetylornithine <=> Ornithine + N-Acetyl-L-glutamate in the cytosol. N2-Acetyl-L-ornithine:L-glutamate N-acetyltransferase (EC 2.3.1.35), encoded by argJ [BAD_RS04945]. KEGG R02282.
- Ornithine + Carbamoylphosphate => Phosphate + H+ + Citrulline in the cytosol. Carbamoyl-phosphate:L-ornithine carbamoyltransferase (EC 2.1.3.3), encoded by argF [BAD_RS04930]. KEGG R01398.
- Ornithine + H+ => CO2 + Putrescine in the cytosol. L-ornithine carboxy-lyase (putrescine-forming) (EC 4.1.1.17), no gene assigned. KEGG R00670.
- ATP + N-Acetyl-L-glutamate <=> ADP + n-acetylglutamyl-phosphate in the cytosol. ATP:N-acetyl-L-glutamate 5-phosphotransferase (EC 2.7.2.8), encoded by argB [BAD_RS04940]. KEGG R02649.
- NADPH + H+ + n-acetylglutamyl-phosphate => NADP + Phosphate + 2-Acetamido-5-oxopentanoate in the cytosol. N-acetyl-L-glutamate-5-semialdehyde:NADP+ 5-oxidoreductase (phosphrylating) (EC 1.2.1.38), encoded by argC [BAD_RS04950]. KEGG R03443.